Tryptophan metabolism - Listeria monocytogenes Lm60 (serotype 1/2a)
KEGG pathway lmom00380
Organism: Listeria monocytogenes Lm60 (serotype 1/2a) (Prokaryotes > Bacteria > Bacilli > Listeria)
Genes are placed on KEGG's reference pathway by orthology. The organism may not use every step.
Class: Metabolism > Amino acid metabolism

## Reactions
3-Hydroxyanthranilate => Cinnavalininate. 2 3-Hydroxyanthranilate + 4 Oxygen <=> Cinnavalininate + 2 Superoxide + 2 Hydrogen peroxide + 2 H+ (R02670, EC 1.11.1.6). Catalysed by catalase: IJ09_10780.
(Indol-3-yl)acetamide => Indole-3-acetate. (Indol-3-yl)acetamide + H2O <=> Indole-3-acetate + Ammonia (R03096, EC 3.5.1.4). Catalysed by amidase: IJ09_06085, IJ09_11725.
2-Oxoadipate => Glutaryl-CoA. 2-Oxoadipate + CoA + NAD+ <=> Glutaryl-CoA + CO2 + NADH + H+ (R01933, EC 1.2.1.-). Catalysed by dihydrolipoyl dehydrogenase: IJ09_03155, IJ09_05015.
Acetoacetyl-CoA => Acetyl-CoA. 2 Acetyl-CoA <=> CoA + Acetoacetyl-CoA (R00238, EC 2.3.1.9). Catalysed by acetyl-CoA C-acetyltransferase: IJ09_02935.
